bin15.fa_assembly.RAST.mdl (vicru93/Community-scale-metabolic-modelling-in-AD): Purine metabolism
Organism: an organism or community that the file does not name
46 reactions and 52 genes.
The model file names no subsystems; reactions are grouped by the subsystem or pathway that their identifiers have in BiGG, VMH, KEGG or MetaCyc, so a group may be only a fragment of its pathway.

1. 1-(5'-Phosphoribosyl)-5-amino-4-imidazolecarboxamide:pyrophosphate phosphoribosyltransferase (rxn03039_c0), EC 2.4.2.7
   PPi + H+ + AICAR <=> PRPP + 5-Amino-4-imidazolecarboxyamide  (cytosol)
   Genes: bin15.fa_assembly.RAST.CDS.1377_mRNA and bin15.fa_assembly.RAST.CDS.1377

2. IMP:diphosphate phospho-D-ribosyltransferase (rxn00836_c0), EC 2.4.2.8
   PRPP + HYXN => PPi + H+ + IMP  (cytosol)
   Genes: bin15.fa_assembly.RAST.CDS.261_mRNA and bin15.fa_assembly.RAST.CDS.261

3. IMP 1,2-hydrolase (decyclizing) (rxn00832_c0), EC 2.1.2.3, 3.5.4.10
   H2O + IMP <=> FAICAR  (cytosol)
   Genes: bin15.fa_assembly.RAST.CDS.152

4. 10-Formyltetrahydrofolate:5'-phosphoribosyl-5-amino-4-imidazolecarboxamide formyltransferase (rxn03137_c0), EC 2.1.2.3
   10-Formyltetrahydrofolate + AICAR <=> Tetrahydrofolate + FAICAR  (cytosol)
   Genes: bin15.fa_assembly.RAST.CDS.152

5. 10-Formyltetrahydrofolate:5'-phosphoribosylglycinamide formyltransferase (rxn03004_c0), EC 2.1.2.2
   10-Formyltetrahydrofolate + GAR <=> H+ + Tetrahydrofolate + N-Formyl-GAR  (cytosol)
   Genes: bin15.fa_assembly.RAST.CDS.153 and bin15.fa_assembly.RAST.CDS.153_mRNA

6. 5'-Phosphoribosylformylglycinamide:L-glutamine amido-ligase (ADP-forming) (rxn03084_c0), EC 6.3.5.3
   H2O + ATP + L-Glutamine + N-Formyl-GAR => ADP + Phosphate + L-Glutamate + H+ + 5'-Phosphoribosylformylglycinamidine  (cytosol)

7. 2-(Formamido)-N1-(5-phosphoribosyl)acetamidine cyclo-ligase (ADP-forming) (rxn02937_c0), EC 6.3.3.1
   ATP + 5'-Phosphoribosylformylglycinamidine => ADP + Phosphate + H+ + AIR  (cytosol)
   Genes: bin15.fa_assembly.RAST.CDS.154_mRNA and bin15.fa_assembly.RAST.CDS.154

8. IMP:NAD+ oxidoreductase (rxn00834_c0), EC 1.1.1.205
   H2O + NAD + IMP <=> NADH + H+ + XMP  (cytosol)
   Genes: bin15.fa_assembly.RAST.CDS.246

9. Xanthosine 5'-phosphate phosphohydrolase (rxn01961_c0), EC 3.1.3.5
   H2O + XMP => Xanthosine + Phosphate  (cytosol)

10. Xanthosine:orthophosphate ribosyltransferase (rxn01649_c0), EC 2.4.2.1, 2.4.2.-
   Phosphate + Xanthosine => XAN + Ribose 1-phosphate  (cytosol)

11. xanthine:NAD+ oxidoreductase (rxn01522_c0), EC 1.1.1.204, 1.17.1.4
   H2O + NAD + XAN => NADH + H+ + Urate  (cytosol)

12. Urate:oxygen oxidoreductase (rxn01523_c0), EC 1.7.3.3
   Urate + H2O + O2 => H2O2 + 5-Hydroxyisourate  (cytosol)

13. AMP:diphosphate phospho-D-ribosyltransferase (rxn00139_c0), EC 2.4.2.8, 2.4.2.7
   PRPP + Adenine => PPi + AMP + H+  (cytosol)
   Genes: bin15.fa_assembly.RAST.CDS.1377_mRNA and bin15.fa_assembly.RAST.CDS.1377

14. 5-phosphoribosylamine:diphosphate phospho-alpha-D-ribosyltransferase (glutamate-amidating) (rxn00790_c0), EC 2.4.2.14
   H2O + L-Glutamine + PRPP => PPi + L-Glutamate + H+ + 5-Phosphoribosylamine  (cytosol)
   Genes: bin15.fa_assembly.RAST.CDS.155 and bin15.fa_assembly.RAST.CDS.155_mRNA

15. 5-Phospho-D-ribosylamine:glycine ligase (ADP-forming) (rxn02895_c0), EC 6.3.4.13
   ATP + Glycine + 5-Phosphoribosylamine => ADP + Phosphate + H+ + GAR  (cytosol)
   Genes: bin15.fa_assembly.RAST.CDS.354_mRNA and bin15.fa_assembly.RAST.CDS.354

16. GMP:diphosphate 5-phospho-alpha-D-ribosyltransferase (rxn00915_c0), EC 2.4.2.8, 2.4.2.22, 2.4.2.7
   PRPP + Guanine => PPi + H+ + GMP  (cytosol)
   Genes: bin15.fa_assembly.RAST.CDS.261_mRNA and bin15.fa_assembly.RAST.CDS.261

17. ATP:GMP phosphotransferase (rxn00239_c0), EC 2.7.4.8
   ATP + H+ + GMP <=> ADP + GDP  (cytosol)
   Genes: bin15.fa_assembly.RAST.CDS.664 and bin15.fa_assembly.RAST.CDS.664_mRNA

18. XTP pyrophosphohydrolase (rxn01962_c0), EC 3.6.1.19, 3.6.1.66, 3.6.1.-
   H2O + XTP => PPi + 2 H+ + XMP  (cytosol)
   Genes: bin15.fa_assembly.RAST.CDS.548

19. guanosine-3',5'-bis(diphosphate) 3'-diphosphohydrolase (rxn00242_c0), EC 3.1.7.2
   H2O + Guanosine 3',5'-bis(diphosphate) => PPi + GDP  (cytosol)
   Genes: bin15.fa_assembly.RAST.CDS.1376

20. ATP:AMP phosphotransferase (rxn00097_c0), EC 2.7.4.3
   ATP + AMP + H+ <=> 2 ADP  (cytosol)
   Genes: bin15.fa_assembly.RAST.CDS.1019 and bin15.fa_assembly.RAST.CDS.1019_mRNA

21. Adenine aminohydrolase (rxn00926_c0), EC 3.5.4.2
   H2O + H+ + Adenine => NH3 + HYXN  (cytosol)
   Genes: bin15.fa_assembly.RAST.CDS.352 and bin15.fa_assembly.RAST.CDS.1316 and bin15.fa_assembly.RAST.CDS.1316_mRNA and bin15.fa_assembly.RAST.CDS.352_mRNA

22. ATP:deoxyguanosine 5'-phosphotransferase (rxn01444_c0), EC 2.7.1.113
   ATP + Deoxyguanosine => ADP + H+ + dGMP  (cytosol)
   Genes: (bin15.fa_assembly.RAST.CDS.238_mRNA and bin15.fa_assembly.RAST.CDS.237 and bin15.fa_assembly.RAST.CDS.238) or (bin15.fa_assembly.RAST.CDS.238_mRNA and bin15.fa_assembly.RAST.CDS.238)

23. ATP:(d)GMP phosphotransferase (rxn01509_c0), EC 2.7.4.12, 2.7.4.8
   ATP + H+ + dGMP <=> ADP + dGDP  (cytosol)
   Genes: bin15.fa_assembly.RAST.CDS.664 and bin15.fa_assembly.RAST.CDS.664_mRNA

24. dGTP:pyruvate 2-O-phosphotransferase (rxn01354_c0), EC 2.7.1.40
   Pyruvate + dGTP <=> Phosphoenolpyruvate + H+ + dGDP  (cytosol)
   Genes: bin15.fa_assembly.RAST.CDS.1370

25. dATP:pyruvate 2-O-phosphotransferase (rxn00840_c0), EC 2.7.1.40
   Pyruvate + dATP <=> Phosphoenolpyruvate + H+ + dADP  (cytosol)
   Genes: bin15.fa_assembly.RAST.CDS.1370

26. ATP:dAMP phosphotransferase (rxn01127_c0), EC 2.7.4.11, 2.7.4.3
   ATP + H+ + dAMP <=> ADP + dADP  (cytosol)
   Genes: bin15.fa_assembly.RAST.CDS.1019 and bin15.fa_assembly.RAST.CDS.1019_mRNA

27. ATP:dADP phosphotransferase (rxn00839_c0), EC 2.7.4.6
   ATP + dADP <=> ADP + dATP  (cytosol)
   Genes: bin15.fa_assembly.RAST.CDS.574_mRNA and bin15.fa_assembly.RAST.CDS.574

28. ATP:dGDP phosphotransferase (rxn01353_c0), EC 2.7.4.6
   ATP + dGDP <=> ADP + dGTP  (cytosol)
   Genes: bin15.fa_assembly.RAST.CDS.574_mRNA and bin15.fa_assembly.RAST.CDS.574

29. 2'-Deoxyguanosine 5'-triphosphate diphosphohydrolase (rxn01351_c0), EC 3.6.1.19, 3.6.1.-
   H2O + dGTP => PPi + 2 H+ + dGMP  (cytosol)
   Genes: bin15.fa_assembly.RAST.CDS.1246 and bin15.fa_assembly.RAST.CDS.1246_mRNA

30. ATP:GDP phosphotransferase (rxn00237_c0), EC 2.7.4.6
   ATP + GDP <=> ADP + GTP  (cytosol)
   Genes: bin15.fa_assembly.RAST.CDS.574_mRNA and bin15.fa_assembly.RAST.CDS.574

31. ATP:IDP phosphotransferase (rxn00515_c0), EC 2.7.4.6
   ATP + IDP <=> ADP + ITP  (cytosol)
   Genes: bin15.fa_assembly.RAST.CDS.574_mRNA and bin15.fa_assembly.RAST.CDS.574

32. Inosine 5'-triphosphate pyrophosphohydrolase (rxn00514_c0), EC 3.6.1.8, 3.6.1.19, 3.6.1.-
   H2O + ITP => PPi + 2 H+ + IMP  (cytosol)
   Genes: bin15.fa_assembly.RAST.CDS.548

33. ATP:deoxyadenosine 5'-phosphotransferase (rxn01508_c0), EC 2.7.1.76
   ATP + Deoxyadenosine => ADP + H+ + dAMP  (cytosol)
   Genes: bin15.fa_assembly.RAST.CDS.238_mRNA and bin15.fa_assembly.RAST.CDS.237 and bin15.fa_assembly.RAST.CDS.238

34. 2'-Deoxyadenosine 5'-diphosphate:oxidized-thioredoxin 2'-oxidoreductase (rxn05231_c0), EC 1.17.4.1
   ADP + trdrd => H2O + dADP + trdox  (cytosol)
   Genes: (bin15.fa_assembly.RAST.CDS.769_mRNA and bin15.fa_assembly.RAST.CDS.769) or (bin15.fa_assembly.RAST.CDS.771_mRNA and bin15.fa_assembly.RAST.CDS.771)

35. GTP:pyruvate 2-O-phosphotransferase (rxn00304_c0), EC 2.7.1.40
   Pyruvate + GTP => GDP + Phosphoenolpyruvate + H+  (cytosol)
   Genes: bin15.fa_assembly.RAST.CDS.1370

36. ATP:GTP 3'-diphosphotransferase (rxn00303_c0), EC 2.7.6.5
   ATP + GTP => AMP + 2 H+ + Guanosine 5'-triphosphate,3'-diphosphate  (cytosol)
   Genes: bin15.fa_assembly.RAST.CDS.1376

37. GTP diphosphohydrolase (diphosphate-forming) (rxn00301_c0), EC 3.6.1.8, 3.6.1.19
   H2O + GTP => PPi + 2 H+ + GMP  (cytosol)
   Genes: bin15.fa_assembly.RAST.CDS.1246 and bin15.fa_assembly.RAST.CDS.1246_mRNA

38. 2'-Deoxyguanosine 5'-diphosphate:oxidized-thioredoxin 2'-oxidoreductase (rxn05233_c0), EC 1.17.4.1
   GDP + trdrd => H2O + dGDP + trdox  (cytosol)
   Genes: (bin15.fa_assembly.RAST.CDS.131 and bin15.fa_assembly.RAST.CDS.430) or (bin15.fa_assembly.RAST.CDS.769_mRNA and bin15.fa_assembly.RAST.CDS.771_mRNA and bin15.fa_assembly.RAST.CDS.771 and bin15.fa_assembly.RAST.CDS.769)

39. ATP diphosphohydrolase (diphosphate-forming) (rxn00063_c0), EC 3.6.1.8
   H2O + ATP => PPi + AMP + 2 H+  (cytosol)
   Genes: bin15.fa_assembly.RAST.CDS.1246 and bin15.fa_assembly.RAST.CDS.1246_mRNA

40. ATP:dIDP phosphotransferase (rxn02517_c0), EC 2.7.4.6
   ATP + dIDP <=> ADP + dITP  (cytosol)
   Genes: bin15.fa_assembly.RAST.CDS.574_mRNA and bin15.fa_assembly.RAST.CDS.574

41. 2'-Deoxyinosine-5'-triphosphate pyrophosphohydrolase (rxn02518_c0), EC 3.6.1.19, 3.6.1.-
   H2O + dITP => PPi + 2 H+ + dIMP  (cytosol)
   Genes: bin15.fa_assembly.RAST.CDS.548

42. rxn04457 (rxn04457_c0)
   5-Hydroxy-2-oxo-4-ureido-2,5-dihydro-1H-imidazole-5-carboxylate => CO2 + (R)-Allantoin  (cytosol)

43. ATP hydrolysis (rxn00062_c0), EC 3.6.3.40, 3.6.3.42, 3.6.3.43, 3.6.3.15, 3.6.1.15, 3.6.3.21, 3.6.3.49, 3.6.3.4, 3.6.4.6, 3.6.3.12, 3.6.3.17, 3.6.3.52, 3.6.1.3, 3.6.3.7, 3.6.3.18, 3.6.3.25, 3.6.3.5, 3.6.3.29, 3.6.3.16, 3.6.3.47, 3.6.4.4, 3.6.3.22, 3.6.3.2, 3.6.3.28, 3.6.4.11, 3.6.3.48, 3.6.3.55, 3.6.3.11, 3.6.3.23, 3.6.3.44, 3.6.3.9, 3.6.3.41, 3.6.4.7, 3.6.3.51, 3.6.3.3, 3.6.3.37, 3.6.3.35, 3.6.3.54, 3.6.3.19, 3.6.3.39, 3.6.3.33, 3.6.4.13, 3.6.3.31, 3.6.4.10, 3.6.3.30, 3.6.4.1, 3.6.3.50, 3.6.4.2, 3.6.3.32, 3.6.3.26, 3.6.3.46, 3.6.4.9, 3.6.4.3, 3.6.3.27, 3.6.3.53, 3.6.3.1, 3.6.3.14, 3.6.4.12, 3.6.3.6, 3.6.3.24, 3.6.3.8, 3.6.3.20, 3.6.3.38, 3.6.4.8, 3.6.3.36, 3.6.1.5, 3.6.1.8, 3.6.3.34, 3.6.3.10, 3.6.4.5
   ATP + H2O => ADP + Phosphate + H+  (cytosol)

44. Allantoate amidinohydrolase (rxn01746_c0), EC 3.5.3.4
   Allantoate + H2O => Ureidoglycolate + Urea  (cytosol)

45. Urea amidohydrolase (rxn00101_c0), EC 3.5.1.5
   H2O + 2 H+ + Urea => CO2 + 2 NH3  (cytosol)
   Genes: (bin15.fa_assembly.RAST.CDS.1441 and bin15.fa_assembly.RAST.CDS.1439 and bin15.fa_assembly.RAST.CDS.1440 and bin15.fa_assembly.RAST.CDS.1439_mRNA and bin15.fa_assembly.RAST.CDS.1440_mRNA and bin15.fa_assembly.RAST.CDS.1441_mRNA) or (bin15.fa_assembly.RAST.CDS.1436_mRNA and bin15.fa_assembly.RAST.CDS.1436) or (bin15.fa_assembly.RAST.CDS.1435_mRNA and bin15.fa_assembly.RAST.CDS.1435) or (bin15.fa_assembly.RAST.CDS.1437_mRNA and bin15.fa_assembly.RAST.CDS.1437) or (bin15.fa_assembly.RAST.CDS.1438_mRNA and bin15.fa_assembly.RAST.CDS.1438)

46. (S)-ureidoglycolate urea-lyase (glyoxylate-forming) (rxn00562_c0), EC 4.3.2.3
   Ureidoglycolate => Glyoxalate + Urea  (cytosol)